One subsystem of KBase model GCF_000021025.1, a genome-scale metabolic model of Laribacter hongkongensis HLHK9: 15 reactions and 10 genes.
The model file names no subsystems; reactions are grouped by the subsystem or pathway that their identifiers have in BiGG, VMH, KEGG or MetaCyc, so a group may be only a fragment of its pathway.

reaction | equation | compartment | EC | gene rule | PMID
5,6,7,8-tetrahydrobiopterin:NAD+ oxidoreductase | NADH + H+ + Dihydrobiopterin <=> NAD + Tetrahydrobiopterin | cytosol | 1.5.1.34, 1.6.99.7 | LHK_RS14760 | -
5,6,7,8-tetrahydrobiopterin:NADP+ oxidoreductase | NADPH + H+ + Dihydrobiopterin <=> NADP + Tetrahydrobiopterin | cytosol | 1.5.1.34 | LHK_RS14760 | -
chorismate:L-glutamine aminotransferase | L-Glutamine + Chorismate <=> L-Glutamate + ADC | cytosol | 2.6.1.85 | LHK_RS06855 or LHK_RS06855 or LHK_RS02740 | -
7,8-dihydropteroate:L-glutamate ligase (ADP-forming) | ATP + L-Glutamate + Dihydropteroate => ADP + Phosphate + H+ + Dihydrofolate | cytosol | 6.3.2.12, 6.3.2.17 | LHK_RS09610 | -
Tetrahydrofolate:L-glutamate gamma-ligase (ADP-forming) | ATP + L-Glutamate + Tetrahydrofolate => ADP + Phosphate + H+ + THF-L-glutamate | cytosol | 6.3.2.17 | LHK_RS09610 | -
4-amino-4-deoxychorismate pyruvate-lyase | ADC => Pyruvate + H+ + ABEE | cytosol | 4.1.3.38 | LHK_RS11605 | -
2-amino-4-hydroxy-6-hydroxymethyl-7,8-dihydropteridine-diphosphate:4-aminobenzoate 2-amino-4-hydroxydihydropteridine-6-methenyltransferase | ABEE + 2-Amino-4-hydroxy-6-hydroxymethyl-7-8-dihydropteridinediphosphate => PPi + H+ + Dihydropteroate | cytosol | 2.5.1.15 | LHK_RS13260 | -
2-amino-4-hydroxy-6-hydroxymethyl-7,8-dihydropteridine:4-aminobenzoate 2-amino-4-hydroxydihydropteridine-6-methenyltransferase | ABEE + 6-hydroxymethyl dihydropterin <=> H2O + Dihydropteroate | cytosol | 2.5.1.15 | LHK_RS13260 | -
GTP 8,9-hydrolase | H2O + GTP => Formamidopyrimidine nucleoside triphosphate | cytosol | 3.5.4.16 | LHK_RS10590 | -
formamidopyrimidine nucleoside triphosphate amidohydrolase | H2O + Formamidopyrimidine nucleoside triphosphate <=> Formate + H+ + 2,5-Diaminopyrimidine nucleoside triphosphate | cytosol | 3.5.4.16 | LHK_RS10590 | -
2,5-Diaminopyrimidine nucleoside triphosphate mutase | 2,5-Diaminopyrimidine nucleoside triphosphate <=> 2,5-Diamino-6-(5'-triphosphoryl-3',4'-trihydroxy-2'-oxopentyl)- amino-4-oxopyrimidine | cytosol | 3.5.4.16 | LHK_RS10590 | -
2-Amino-4-hydroxy-6-(erythro-1,2,3-trihydroxypropyl) dihydropteridine triphosphate hydrolase | 2,5-Diamino-6-(5'-triphosphoryl-3',4'-trihydroxy-2'-oxopentyl)- amino-4-oxopyrimidine => H2O + 7,8-Dihydroneopterin 3'-triphosphate | cytosol | 3.5.4.16 | LHK_RS10590 | -
2-Amino-4-hydroxy-6-(erythro-1,2,3-trihydroxypropyl) dihydropteridine triphosphate phosphohydrolase (alkaline optimum) | 3 H2O + 7,8-Dihydroneopterin 3'-triphosphate => 3 Phosphate + 3 H+ + Dihydroneopterin | cytosol | 3.1.3.1 | LHK_RS08645 | -
2-amino-4-hydroxy-6-(D-erythro-1,2,3-trihydroxypropyl)-7,8-dihydropteridine glycolaldehyde-lyase | Dihydroneopterin <=> Glycolaldehyde + 6-hydroxymethyl dihydropterin | cytosol | 4.1.2.25 | LHK_RS02960 | -
ATP:2-amino-4-hydroxy-6-hydroxymethyl-7,8-dihydropteridine 6'-pyrophosphotransferase | ATP + 6-hydroxymethyl dihydropterin <=> AMP + H+ + 2-Amino-4-hydroxy-6-hydroxymethyl-7-8-dihydropteridinediphosphate | cytosol | 2.7.6.3 | LHK_RS06400 | -

Genes: LHK_RS13260, LHK_RS02960, LHK_RS10590, LHK_RS06400, LHK_RS08645, LHK_RS14760, LHK_RS11605, LHK_RS06855, LHK_RS02740, LHK_RS09610

Subsystem: Folate biosynthesis